Shewanella_sp_NWS_MAG_00001_testmultiplegenomes (TheMEMOLab/SalmonMicrobialGenomeAtlas_SMGA): Peptidoglycan biosynthesis
Organism: an organism or community that the file does not name
7 reactions and 6 genes.
The model file names no subsystems; reactions are grouped by the subsystem or pathway that their identifiers have in BiGG, VMH, KEGG or MetaCyc, so a group may be only a fragment of its pathway.

reaction | equation | compartment | EC | gene rule | PMID
R_rxn03141: UDP N acetylmuramoyl L alanyl D glutamyl L lysine alanyl D alanine | ATP + D-Alanyl-D-alanine + UDP-N-acetylmuramoyl-L-alanyl-gamma-D-glutamyl-L-lysine => H+ + ADP + Phosphate + UDP-N-acetylmuramoyl-L-alanyl-gamma-D-glutamyl-L-lysyl-D-alanyl-D-alanine | cytosol | 6.3.2.10 | Shewanella_sp._NWS_MAG_00001__testmultiplegenomes.RAST.CDS.2477 | -
R_rxn03903: UDPMurAcoyl L Ala D gamma Glu L Lys D Ala D Ala undecaprenyl phosphate phospho N acetylmuramoyl pentapeptide transferase | UDP-N-acetylmuramoyl-L-alanyl-gamma-D-glutamyl-L-lysyl-D-alanyl-D-alanine + Undecaprenyl phosphate <=> UMP + Undecaprenyl-diphospho-N-acetylmuramoyl-L-alanyl-gamma-D-glutamyl-L-lysyl-D-alanyl-D-alanine | cytosol | 2.7.8.13 | Shewanella_sp._NWS_MAG_00001__testmultiplegenomes.RAST.CDS.2476 | -
R_rxn03933: UDP N acetyl D glucosamine N acetyl alpha D muramyloyl L Ala gamma D Glu L Lys D Ala D Ala diphosphoundecaprenol 4 beta N acetylglucosaminlytransferase | UDP-N-acetyl-D-glucosamine + Undecaprenyl-diphospho-N-acetylmuramoyl-L-alanyl-gamma-D-glutamyl-L-lysyl-D-alanyl-D-alanine <=> UDP + Undecaprenyl-diphospho-N-acetylmuramoyl-(N-acetylglucosamine)-L-alanyl-gamma-D-glutamyl-L-lysyl-D-alanyl-D-alanine | cytosol | 2.4.1.227 | Shewanella_sp._NWS_MAG_00001__testmultiplegenomes.RAST.CDS.2473 | -
R_rxn03407: Undecaprenyl diphospho N acetylmuramoyl N acetylglucosamine L alanyl gamma D glutamyl L lysyl D alanyl D alanine ammonia ligase ADP forming | ATP + Ammonium + Undecaprenyl-diphospho-N-acetylmuramoyl-(N-acetylglucosamine)-L-alanyl-gamma-D-glutamyl-L-lysyl-D-alanyl-D-alanine => H+ + ADP + Phosphate + Undecaprenyl-diphospho-N-acetylmuramoyl-(N-acetylglucosamine)-L-alanyl-D-isoglutaminyl-L-lysyl-D-alanyl-D-alanine | cytosol | 6.3.5.- | Shewanella_sp._NWS_MAG_00001__testmultiplegenomes.RAST.CDS.2570 or Shewanella_sp._NWS_MAG_00001__testmultiplegenomes.RAST.CDS.2733 | -
R_rxn03904: UDP N acetylmuramoyl L alanyl gamma D glutamyl meso 2 6 diaminopimeloyl D alanyl D alanine undecaprenyl phosphate phospho N acetylmuramoyl pentapeptide transferase | UDP-N-acetylmuramoyl-L-alanyl-D-glutamyl-meso-2,6-diaminopimeloyl-D-alanyl-D-alanine + Undecaprenyl phosphate <=> UMP + Undecaprenyl-diphospho-N-acetylmuramoyl-L-alanyl-D-glutamyl-meso-2,6-diaminopimeloyl-D-alanyl-D-alanine | cytosol | 2.7.8.13 | Shewanella_sp._NWS_MAG_00001__testmultiplegenomes.RAST.CDS.2476 | -
R_rxn03408: UDP N acetyl D glucosamine undecaprenyl diphospho N acetylmuramoyl L alanyl gamma D glutamyl meso 2 6 diaminopimeloyl D alanyl D alanine 4 beta N acetylglucosaminlytransferase | UDP-N-acetyl-D-glucosamine + Undecaprenyl-diphospho-N-acetylmuramoyl-L-alanyl-D-glutamyl-meso-2,6-diaminopimeloyl-D-alanyl-D-alanine <=> UDP + Undecaprenyl-diphospho-N-acetylmuramoyl-(N-acetylglucosamine)-L-ala-D-glu-meso-2,6-diaminopimeloyl-D-ala-D-ala | cytosol | 2.4.1.227 | Shewanella_sp._NWS_MAG_00001__testmultiplegenomes.RAST.CDS.2473 | -
R_rxn03901: undecaprenyl diphosphate phosphohydrolase | H2O + Undecaprenyl diphosphate => 2 H+ + Phosphate + Undecaprenyl phosphate | cytosol | 3.6.1.27 | Shewanella_sp._NWS_MAG_00001__testmultiplegenomes.RAST.CDS.1130 | -